A KEGG organism pathway
Organism: Alcaligenes faecalis JQ135 (Prokaryotes > Bacteria > Betaproteobacteria > Alcaligenes)
Derived from the reference map by orthology, which does not show that the pathway is active here.

Reaction sequence 1 (genes listed for only part of it):
1) S,S-Dimethyl-beta-propiothetin => Dimethyl sulfide + 3-Hydroxypropanoate. Reaction R13452. No gene is listed for this step.
2) 3-Hydroxypropanoate <=> 3-Oxopropanoate (R13457). Catalysed by 3-hydroxypropionate dehydrogenase: AFA_06160.
3) 3-Oxopropanoate => Acetyl-CoA. 3-Oxopropanoate + CoA + NAD+ <=> Acetyl-CoA + CO2 + NADH + H+ (R00705, EC 1.2.1.18, 1.2.1.27). Catalysed by malonate-semialdehyde dehydrogenase (acetylating) / methylmalonate-semialdehyde dehydrogenase: mmsA (AFA_11070), mmsA (AFA_12985). Alternatively: 3-Oxopropanoate + CoA + NADP+ <=> Acetyl-CoA + CO2 + NADPH + H+ (R00706, EC 1.2.1.18). Catalysed by malonate-semialdehyde dehydrogenase (acetylating) / methylmalonate-semialdehyde dehydrogenase: mmsA.

Further reactions:
* Propenoyl-CoA <=> 3-Hydroxypropionyl-CoA. 3-Hydroxypropionyl-CoA <=> Propenoyl-CoA + H2O (R03045, EC 4.2.1.17). Catalysed by enoyl-CoA hydratase: AFA_16650; 3-hydroxyacyl-CoA dehydrogenase / enoyl-CoA hydratase / 3-hydroxybutyryl-CoA epimerase: AFA_18165.
* Oxaloacetate + Propanoyl-CoA <=> 2-Methylcitrate. 2-Methylcitrate + CoA <=> Propanoyl-CoA + Oxaloacetate + H2O (R00931, EC 2.3.3.5). Catalysed by 2-methylcitrate synthase: AFA_04815.
* 2-Methyl-trans-aconitate <=> (Z)-But-2-ene-1,2,3-tricarboxylate (R11264, EC 5.3.3.-). Catalysed by 2-methylaconitate isomerase: AFA_06520.
* (Z)-But-2-ene-1,2,3-tricarboxylate <=> (2S,3R)-3-Hydroxybutane-1,2,3-tricarboxylate. (2S,3R)-3-Hydroxybutane-1,2,3-tricarboxylate <=> (Z)-But-2-ene-1,2,3-tricarboxylate + H2O (R04425, EC 4.2.1.99). Catalysed by aconitate hydratase 2 / 2-methylisocitrate dehydratase: acnB (AFA_04800); aconitate hydratase A / 2-methylisocitrate dehydratase: acnA (AFA_06510), acnA (AFA_17375).
* (2S,3R)-3-Hydroxybutane-1,2,3-tricarboxylate <=> Succinate. (2S,3R)-3-Hydroxybutane-1,2,3-tricarboxylate <=> Pyruvate + Succinate (R00409, EC 4.1.3.30). Catalysed by isocitrate/methylisocitrate lyase: AFA_11795; methylisocitrate lyase: AFA_04820.
* Propanoyl-CoA <=> Propionyladenylate. Propionyladenylate + CoA <=> AMP + Propanoyl-CoA (R00926, EC 6.2.1.1). Catalysed by acetyl-CoA synthetase: AFA_04225, acs (AFA_12960).
* Propionyladenylate <=> Propanoate. ATP + Propanoate <=> Diphosphate + Propionyladenylate (R01354, EC 6.2.1.1). Catalysed by acetyl-CoA synthetase: AFA_04225, acs.
* Propanoate <=> Propanoyl-CoA. ATP + Propanoate + CoA <=> ADP + Orthophosphate + Propanoyl-CoA (R00920, EC 6.2.1.13). Catalysed by acetate---CoA ligase (ADP-forming): AFA_15955.
* Propanoyl phosphate <=> Propanoyl-CoA. Propanoyl-CoA + Orthophosphate <=> Propanoyl phosphate + CoA (R00921, EC 2.3.1.8). Catalysed by phosphate acetyltransferase: pta (AFA_10725), AFA_14790.
* Enzyme N6-(dihydrolipoyl)lysine => Enzyme N6-(lipoyl)lysine. Enzyme N6-(dihydrolipoyl)lysine + NAD+ <=> Enzyme N6-(lipoyl)lysine + NADH + H+ (R07618, EC 1.8.1.4). Catalysed by dihydrolipoyl dehydrogenase: lpdA (AFA_04905), lpdA (AFA_10275), AFA_10330.
* Propanoate <=> Propanoyl phosphate. ATP + Propanoate <=> ADP + Propanoyl phosphate (R01353, EC 2.7.2.1). Catalysed by acetate kinase: AFA_14785.
* Propenoyl-CoA => Propanoyl-CoA. Propanoyl-CoA + NADP+ <=> Propenoyl-CoA + NADPH + H+ (R00919, EC 1.3.1.-). Catalysed by acrylyl-CoA reductase (NADPH): AFA_15295.
* 3-Oxopropanoate <=> beta-Alanine. L-Alanine + 3-Oxopropanoate <=> Pyruvate + beta-Alanine (R00907, EC 2.6.1.18). Catalysed by beta-alanine--pyruvate transaminase: AFA_14195.
* Acetyl-CoA => Malonyl-CoA. ATP + Acetyl-CoA + HCO3- <=> ADP + Orthophosphate + Malonyl-CoA (R00742, EC 6.4.1.2). Catalysed by acetyl-CoA carboxylase, biotin carboxylase subunit: accC (AFA_15655); acetyl-CoA carboxylase carboxyl transferase subunit alpha: AFA_04565; acetyl-CoA carboxylase carboxyl transferase subunit beta: AFA_13190; acetyl-CoA carboxylase biotin carboxyl carrier protein: accB (AFA_15660).
* (S)-Methylmalonate semialdehyde => Propanoyl-CoA. (S)-Methylmalonate semialdehyde + CoA + NAD+ <=> Propanoyl-CoA + CO2 + NADH + H+ (R00935, EC 1.2.1.27). Catalysed by malonate-semialdehyde dehydrogenase (acetylating) / methylmalonate-semialdehyde dehydrogenase: mmsA.
* Succinate <=> Succinyl-CoA. ATP + Succinate + CoA <=> ADP + Orthophosphate + Succinyl-CoA (R00405, EC 6.2.1.5). Catalysed by succinyl-CoA synthetase alpha subunit: AFA_10990; succinyl-CoA synthetase beta subunit: AFA_10995.

This pathway is Propanoate metabolism - Alcaligenes faecalis JQ135.
KEGG pathway afq00640
Class: Metabolism > Carbohydrate metabolism
